AGORA2 Salmonella enterica subsp enterica serovar Montevideo str 413180: Valine, leucine, and isoleucine metabolism
Organism: Salmonella enterica subsp enterica serovar Montevideo str 413180
36 reactions and 39 genes.

reaction | equation | compartment | EC | gene rule | PMID
acyl-CoA dehydrogenase (Isobutiryl-CoA) | 2 isobutyryl-CoA(4-) + O2 → 2 2-Methylprop-2-enoyl-CoA + 2 H2O | cytosol | 1.3.8.1 | QX48_RS07945 | -
2-Methylpropanoyl-coa[c]:(acceptor) 2,3-oxidoreductase | FAD + isobutyryl-CoA(4-) ⇌ 2-Methylprop-2-enoyl-CoA + FADH2 | cytosol | 1.3.8.1, 1.3.8.7, 1.3.99.12 | QX48_RS05365 | -
(2S)-alpha-Leucine 2,3-aminomutase | L-leucine ⇌ (3R)-beta-Leucine | cytosol | - | QX48_RS01925 | -
dihydroxy-acid dehydratase (2,3-dihydroxy-3-methylbutanoate) | (R)-2,3-Dihydroxy-3-methylbutanoate → 3-methyl-2-oxobutanoate + H2O | cytosol | 4.2.1.9 | 858315.3.1329.peg or 858315.3.2108.peg | -
3-methyl-2-oxobutanoate synthase | 3-Carboxy-3-hydroxy-4-methylpentanoate + CoA + H+ ⇌ 3-methyl-2-oxobutanoate + Acetyl-CoA + H2O | cytosol | 2.3.3.13, 4.1.3.12 | 858315.3.4370.peg | -
Valine Transaminase | 2-Oxoglutarate + L-valine ⇌ 3-methyl-2-oxobutanoate + L-glutamate | cytosol | 2.6.1.42, 2.6.1.6 | 858315.3.2107_18.peg | -
Valine-pyruvate aminotransferase, reversible | Pyruvate + L-valine ⇌ 3-methyl-2-oxobutanoate + L-alanine | cytosol | 2.6.1.66 | 858315.3.2836.peg | -
Isoleucine Transaminase | 2-Oxoglutarate + L-isoleucine ⇌ 3-methyl-2-oxopentanoate + L-glutamate | cytosol | 2.6.1.42 | 858315.3.2107_18.peg | -
2-oxoisovalerate dehydrogenase (acylating; 3-methyl-2-oxopentanoate) | 3-methyl-2-oxopentanoate + CoA + NAD+ → 2-methylbutanoyl-CoA(4-) + CO2 + NADH | cytosol | 1.2.1.25 | - | -
(S)-2-methylbutanoyl-coa[c]:acceptor 2,3-oxidoreductase | 2-methylbutanoyl-CoA(4-) + FAD ⇌ 2-methylcrotonoyl-CoA(4-) + FADH2 | cytosol | 1.3.8.1, 1.3.8.7, 1.3.99.12 | QX48_RS05365 | -
(S)-2-methylbutanoyl-CoA:oxygen 2,3-oxidoreductase | 2 2-methylbutanoyl-CoA(4-) + O2 → 2 2-methylcrotonoyl-CoA(4-) + 2 H2O | cytosol | 1.3.8.1 | QX48_RS07945 | -
Leucine Transaminase | 2-Oxoglutarate + L-leucine ⇌ 4-methyl-2-oxopentanoate + L-glutamate | cytosol | 2.6.1.42, 2.6.1.6, 2.6.1.67 | 858315.3.2107_18.peg | -
2-oxoisovalerate dehydrogenase (acylating; 4-methyl-2-oxopentaoate) | 4-methyl-2-oxopentanoate + CoA + NAD+ ⇌ CO2 + Isovaleryl-CoA + NADH | cytosol | 1.2.1.25 | - | -
3 hydroxyisobutyrate dehydrogenase | 3-hydroxy-2-methylpropanoate + NAD+ → 2-methyl-3-oxopropanoate + H+ + NADH | cytosol | 1.1.1.31 | WP_000206958.1 or (QX48_RS01540 or QX48_RS10635) or WP_000206958.1 | -
methylmalonate-semialdehyde dehydrogenase | 2-methyl-3-oxopropanoate + CoA + NAD+ → CO2 + NADH + Propanoyl-CoA | cytosol | 1.2.1.27 | QX48_RS16275 | -
(2R,3S)-3-methylmalate:NAD+ oxidoreductase | D-erythro-3-Methylmalate + NAD+ → 2-Oxobutanoate + CO2 + NADH | cytosol | - | 858315.3.4371.peg | -
(S)-2-Aceto-2-hydroxybutanoate pyruvate-lyase (carboxylating) | 2-Oxobutanoate + Hydroxy ethyl Thiamin diphosphate ⇌ (S)-2-Aceto-2-hydroxybutanoate + Thiamine diphosphate | cytosol | 2.2.1.6 | 858315.3.2105_6.peg or 858315.3.2106_7.peg or 858315.3.2968_7.peg or 858315.3.2969_6.peg or 858315.3.4367_7.peg or 858315.3.4368_6.peg | -
(S)-2-Aceto-2-hydroxybutanoate isomerase | (S)-2-Aceto-2-hydroxybutanoate ⇌ (R)-3-Hydroxy-3-methyl-2-oxopentanoate | cytosol | 1.1.1.86, 5.4.99.3 | (QX48_RS10285 or WP_000024934.1) or (WP_000024934.1 or QX48_RS10285) | -
(R)-2,3-Dihydroxy-3-methylpentanoate:NADP+ oxidoreductase | (R)-2,3-Dihydroxy-3-methylpentanoate + NADP+ ⇌ (R)-3-Hydroxy-3-methyl-2-oxopentanoate + H+ + NADPH | cytosol | 1.1.1.86 | (QX48_RS10285 or WP_000024934.1) or (QX48_RS10285 or WP_000024934.1) | -
ketol-acid reductoisomerase (2-Acetolactate) | (S)-2-Aceto-2-hydroxybutanoate + H+ + NADPH ⇌ (R)-2,3-Dihydroxy-3-methylpentanoate + NADP+ | cytosol | 1.1.1.86 | 858315.3.2113.peg | -
Dihydroxy-acid dehydratase (2,3-dihydroxy-3-methylpentanoate) | (R)-2,3-Dihydroxy-3-methylpentanoate → 3-methyl-2-oxopentanoate + H2O | cytosol | 4.2.1.9 | 858315.3.1329.peg or 858315.3.2108.peg | -
pyruvatethiamin diphosphate acetaldehydetransferase | H+ + Pyruvate + Thiamine diphosphate → CO2 + Hydroxy ethyl Thiamin diphosphate | cytosol | 2.2.1.6 | QX48_RS01060 or ((QX48_RS21180 or QX48_RS14370 or QX48_RS10240) and (QX48_RS10245 or WP_001563086.1 or QX48_RS21175 or QX48_RS14365)) or QX48_RS21000 or WP_000168439.1 or QX48_RS01060 | -
2-Acetolactate pyruvate-lyase (carboxylating) | (S)-2-Acetolactate + Thiamine diphosphate ⇌ Hydroxy ethyl Thiamin diphosphate + Pyruvate | cytosol | 2.2.1.6 | 858315.3.2105_6.peg or 858315.3.2106_7.peg or 858315.3.2968_7.peg or 858315.3.2969_6.peg or 858315.3.4367_7.peg or 858315.3.4368_6.peg | -
acetolactate synthase | H+ + 2 Pyruvate → (S)-2-Acetolactate + CO2 | cytosol | 2.2.1.6 | WP_000168439.1 | -
(S)-2-Acetolactate isomerase | (S)-2-Acetolactate ⇌ 2-Oxo-3-hydroxyisovalerate | cytosol | 5.4.99.3, 1.1.1.86 | 858315.3.2113.peg | -
ketol-acid reductoisomerase (2,3-dihydroxy-3-methylbutanoate) | (R)-2,3-Dihydroxy-3-methylbutanoate + NADP+ ⇌ 2-Oxo-3-hydroxyisovalerate + H+ + NADPH | cytosol | 1.1.1.86 | 858315.3.2113.peg | -
ketol-acid reductoisomerase (2,3-dihydroxy-3-methylbutanoate) | (R)-2,3-Dihydroxy-3-methylbutanoate + NADP+ ⇌ (S)-2-Acetolactate + H+ + NADPH | cytosol | 1.1.1.86 | 858315.3.2113.peg | -
Lipoamide synthase | S-Acetyldihydrolipoamide + Thiamine diphosphate → Hydroxy ethyl Thiamin diphosphate + lipoamide | cytosol | 1.2.4.1 | QX48_RS21000 | -
3-isopropylmalate dehydrogenase (EC 1.1.1.85) | 3-Carboxy-2-hydroxy-4-methylpentanoate + NAD+ ⇌ 3-Carboxy-4-methyl-2-oxopentanoate + H+ + NADH | cytosol | 1.1.1.85 | 858315.3.4371.peg | -
2-Oxo-4-methyl-3-carboxypentanoate decarboxylation | 3-Carboxy-4-methyl-2-oxopentanoate + H+ → 4-methyl-2-oxopentanoate + CO2 | cytosol | 1.1.1.85 | - | -
3-isopropylmalate dehydratase | 3-Carboxy-2-hydroxy-4-methylpentanoate ⇌ 2-Isopropylmaleate + H2O | cytosol | 4.2.1.33 | 858315.3.4372_15.peg or 858315.3.4373_16.peg | -
2-isopropylmalate hydratase | 2-Isopropylmaleate + H2O ⇌ 3-Carboxy-3-hydroxy-4-methylpentanoate | cytosol | 4.2.1.33 | 858315.3.4372_15.peg or 858315.3.4373_16.peg | -
2-Methylacetyl-CoA thiolase | 2-methylacetoacetyl-CoA(4-) + CoA → Acetyl-CoA + Propanoyl-CoA | cytosol | 2.3.1.16 | QX48_RS01535 or QX48_RS10630 or WP_000438785.1 or WP_001248130.1 | -
(2R,3S)-2-methylmalyl-CoA hydro-lyase (2-methylfumaryl-CoA-forming) | L-erythro-3-Methylmalyl-CoA ⇌ H2O + H+ + Mesaconyl-CoA | cytosol | - | QX48_RS10635 or QX48_RS01540 | -
methylmalonate-semialdehyde dehydrogenase (propanol) | CoA + NAD+ + Propanal → H+ + NADH + Propanoyl-CoA | cytosol | 1.2.1.27 | QX48_RS02335 | -
methylmalonate-semialdehyde dehydrogenase (malonic semialdehyde) | CoA + 3-oxopropanoate + NAD+ → Acetyl-CoA + CO2 + NADH | cytosol | 1.2.1.27 | QX48_RS16275 | -

Genes: QX48_RS10285, WP_000024934.1, QX48_RS05365, 858315.3.4370.peg, 858315.3.2105_6.peg, 858315.3.2106_7.peg, 858315.3.2968_7.peg, 858315.3.2969_6.peg, 858315.3.4367_7.peg, 858315.3.4368_6.peg, WP_000168439.1, QX48_RS01060, QX48_RS21180, QX48_RS14370, QX48_RS10240, QX48_RS10245, WP_001563086.1, QX48_RS21175, QX48_RS14365, QX48_RS21000, QX48_RS07945, 858315.3.2113.peg, QX48_RS01925, 858315.3.1329.peg, 858315.3.2108.peg, WP_000206958.1, QX48_RS01540, QX48_RS10635, 858315.3.2107_18.peg, 858315.3.4371.peg, 858315.3.4372_15.peg, 858315.3.4373_16.peg, QX48_RS01535, QX48_RS10630, WP_000438785.1, WP_001248130.1, QX48_RS16275, QX48_RS02335, 858315.3.2836.peg